pyridine nucleotide cycling (plants) in an organism or community that the file does not name
Subsystem of miBC2022_Adlercreutzia_murintestinalis_DSM112345-draft (thh32/MiMiC2), a genome-scale metabolic model of an organism or community that the file does not name. It holds 6 reactions and 4 genes.

reaction | equation | compartment | EC | gene rule | PMID
NAD+ phosphohydrolase | H2O + NAD -> 2 H+ + AMP + Nicotinamide ribonucleotide | cytosol | 3.6.1.23, 3.6.1.9, 3.6.1.19 | NODE_8_length_92027_cov_14.737673_72938_72159 | -
Uridine ribohydrolase | H2O + Uridine <-> Uracil + D-Ribose | cytosol | 3.2.2.3 | NODE_24_length_29950_cov_15.709671_26174_27571 or NODE_7_length_93220_cov_16.225363_58669_56945 | -
Uridine ribohydrolase | H2O + Uridine <-> Uracil + beta-D-Ribofuranose | cytosol | 3.2.2.3 | NODE_24_length_29950_cov_15.709671_26174_27571 or NODE_7_length_93220_cov_16.225363_58669_56945 | -
Nicotinate D-ribonucleotide:diphosphate phosphoribosyltransferase | PRPP + Niacin -> PPi + Nicotinate ribonucleotide | cytosol | 6.3.4.21, 2.4.2.11 | NODE_5_length_114693_cov_14.935855_108001_109380 | -
Deamino-NAD+ nucleotidohydrolase | H2O + Deamido-NAD -> 2 H+ + AMP + Nicotinate ribonucleotide | cytosol | 3.6.1.23, 3.6.1.9, 3.6.1.19 | NODE_8_length_92027_cov_14.737673_72938_72159 | -
nicotinic acid mononucleotide pyrophosphorylase | H2O + ATP + PRPP + Niacin -> H+ + ADP + Phosphate + PPi + Nicotinate ribonucleotide | cytosol | 6.3.4.21, 2.4.2.11 | NODE_5_length_114693_cov_14.935855_108001_109380 | -